One subsystem of Lactobacillus acidophilus ATCC 4356 (Tjmoutinho/Lactobacillus), a genome-scale metabolic model of Lactobacillus acidophilus: 8 reactions and 10 genes.
The model file names no subsystems; reactions are grouped by the subsystem or pathway that their identifiers have in BiGG, VMH, KEGG or MetaCyc, so a group may be only a fragment of its pathway.

1. Methylthioadenosine methylthioribohydrolase, EC 3.2.2.16, 3.2.2.9
   H2O + 5-Methylthioadenosine <-> Adenine + 5-Methylthio-D-ribose  (cytosol)
   Genes: 1579_._22_._peg_._815 and 1579_._22_._peg_._815

2. S-Adenosyl-L-homocysteine homocysteinylribohydrolase, EC 3.2.2.9
   H2O + S-Adenosyl-homocysteine <-> Adenine + S-Ribosylhomocysteine  (cytosol)
   Genes: 1579_._22_._peg_._815 and 1579_._22_._peg_._815

3. 3-Mercaptolactate:NAD+ oxidoreductase, EC 1.1.1.27
   NAD + 3-Mercaptolactate <-> NADH + H+ + Mercaptopyruvate  (cytosol)
   Genes: 1579_._22_._peg_._1485 or 1579_._22_._peg_._283 or 1579_._22_._peg_._900

4. Succinyl-CoA:L-homoserine O-succinyltransferase, EC 2.3.1.46
   Succinyl-CoA + L-Homoserine -> CoA + O-Succinyl-L-homoserine  (cytosol)
   Genes: 1579_._22_._peg_._1215

5. S-Adenosyl-L-methionine:L-homocysteine S-methyltransferase, EC 2.1.1.10
   S-Adenosyl-L-methionine + Homocysteine -> S-Adenosyl-homocysteine + L-Methionine + H+  (cytosol)
   Genes: 1579_._22_._peg_._989

6. ATP:L-methionine S-adenosyltransferase, EC 2.5.1.6
   H2O + ATP + L-Methionine -> Phosphate + PPi + S-Adenosyl-L-methionine + H+  (cytosol)
   Genes: 1579_._22_._peg_._1584

7. O3-acetyl-L-serine:hydrogen-sulfide 2-amino-2-carboxyethyltransferase, EC 2.5.1.47, 2.5.1.65
   H2S + O-Acetyl-L-serine -> Acetate + L-Cysteine  (cytosol)
   Genes: 1579_._22_._peg_._1216

8. L-Cysteine hydrogen-sulfide-lyase (deaminating; pyruvate-forming), EC 4.1.99.1, 4.4.1.1, 4.4.1.28
   H2O + L-Cysteine -> NH3 + Pyruvate + H+ + H2S  (cytosol)
   Genes: 1579_._22_._peg_._1073 or 1579_._22_._peg_._1074

Subsystem: Cysteine and methionine metabolism